Pathway: Aminoacyl-tRNA biosynthesis - Streptococcus pneumoniae P1031 (serotype 1)
KEGG pathway spp00970
Organism: Streptococcus pneumoniae P1031 (serotype 1) (Prokaryotes > Bacteria > Bacilli > Streptococcus)
The steps and any description are KEGG's general ones. This genome's genes are matched to them by orthology.
Class: Genetic Information Processing > Translation

## Reactions
* L-Tyrosine => L-Tyrosyl-tRNA(Tyr). ATP + L-Tyrosine + tRNA(Tyr) <=> AMP + Diphosphate + L-Tyrosyl-tRNA(Tyr) (R02918, EC 6.1.1.1). Catalysed by tyrosyl-tRNA synthetase: tyrS (SPP_2155).
* L-Alanine => L-Alanyl-tRNA. ATP + L-Alanine + tRNA(Ala) <=> AMP + Diphosphate + L-Alanyl-tRNA (R03038, EC 6.1.1.7). Catalysed by alanyl-tRNA synthetase: alaS (SPP_1402).
* L-Arginine => L-Arginyl-tRNA(Arg). ATP + L-Arginine + tRNA(Arg) <=> AMP + Diphosphate + L-Arginyl-tRNA(Arg) (R03646, EC 6.1.1.19). Catalysed by arginyl-tRNA synthetase: argS (SPP_2133).
* L-Asparagine => L-Asparaginyl-tRNA(Asn). ATP + L-Asparagine + tRNA(Asn) <=> AMP + Diphosphate + L-Asparaginyl-tRNA(Asn) (R03648, EC 6.1.1.22). Catalysed by asparaginyl-tRNA synthetase: asnS (SPP_1565).
* L-Asparaginyl-tRNA(Asn) => L-Aspartyl-tRNA(Asn). L-Asparaginyl-tRNA(Asn) + L-Glutamate + Orthophosphate + ADP <=> L-Aspartyl-tRNA(Asn) + L-Glutamine + ATP + H2O (R04212, EC 6.3.5.6). Catalysed by aspartyl-tRNA(Asn)/glutamyl-tRNA(Gln) amidotransferase subunit A: SPP_0468; aspartyl-tRNA(Asn)/glutamyl-tRNA(Gln) amidotransferase subunit B: SPP_0467; aspartyl-tRNA(Asn)/glutamyl-tRNA(Gln) amidotransferase subunit C: gatC (SPP_0469).
* L-Cysteine => L-Cysteinyl-tRNA(Cys). ATP + L-Cysteine + tRNA(Cys) <=> AMP + Diphosphate + L-Cysteinyl-tRNA(Cys) (R03650, EC 6.1.1.16). Catalysed by cysteinyl-tRNA synthetase: cysS (SPP_0608).
* L-Glutamate => L-Glutamyl-tRNA(Gln). ATP + L-Glutamate + tRNA(Gln) <=> AMP + Diphosphate + L-Glutamyl-tRNA(Gln) (R03651, EC 6.1.1.24). Catalysed by nondiscriminating glutamyl-tRNA synthetase: gltX (SPP_2124).
* Glutaminyl-tRNA => L-Glutamyl-tRNA(Gln). Glutaminyl-tRNA + L-Glutamate + Orthophosphate + ADP <=> L-Glutamyl-tRNA(Gln) + L-Glutamine + ATP + H2O (R03905, EC 6.3.5.7). Catalysed by aspartyl-tRNA(Asn)/glutamyl-tRNA(Gln) amidotransferase subunit A: SPP_0468; aspartyl-tRNA(Asn)/glutamyl-tRNA(Gln) amidotransferase subunit B: SPP_0467; aspartyl-tRNA(Asn)/glutamyl-tRNA(Gln) amidotransferase subunit C: gatC.
* Glycine => Glycyl-tRNA(Gly). ATP + Glycine + tRNA(Gly) <=> AMP + Diphosphate + Glycyl-tRNA(Gly) (R03654, EC 6.1.1.14). Catalysed by glycyl-tRNA synthetase alpha chain: glyQ (SPP_1496); glycyl-tRNA synthetase beta chain: glyS (SPP_1495).
* L-Histidine => L-Histidyl-tRNA(His). ATP + L-Histidine + tRNA(His) <=> AMP + Diphosphate + L-Histidyl-tRNA(His) (R03655, EC 6.1.1.21). Catalysed by histidyl-tRNA synthetase: hisS (SPP_2177).
* L-Isoleucine => L-Isoleucyl-tRNA(Ile). ATP + L-Isoleucine + tRNA(Ile) <=> AMP + Diphosphate + L-Isoleucyl-tRNA(Ile) (R03656, EC 6.1.1.5). Catalysed by isoleucyl-tRNA synthetase: ileS (SPP_1677).
* L-Leucine => L-Leucyl-tRNA. ATP + L-Leucine + tRNA(Leu) <=> AMP + Diphosphate + L-Leucyl-tRNA (R03657, EC 6.1.1.4). Catalysed by leucyl-tRNA synthetase: leuS (SPP_0306).
* L-Lysine => L-Lysyl-tRNA. ATP + L-Lysine + tRNA(Lys) <=> AMP + Diphosphate + L-Lysyl-tRNA (R03658, EC 6.1.1.6). Catalysed by lysyl-tRNA synthetase, class II: lysS (SPP_0724).
* L-Methionine => L-Methionyl-tRNA. ATP + L-Methionine + tRNA(Met) <=> AMP + Diphosphate + L-Methionyl-tRNA (R03659, EC 6.1.1.10). Catalysed by methionyl-tRNA synthetase: metG (SPP_0797).
* L-Methionyl-tRNA + 10-Formyltetrahydrofolate <=> Tetrahydrofolate + N-Formylmethionyl-tRNA (R03940, EC 2.1.2.9). Catalysed by methionyl-tRNA formyltransferase: fmt (SPP_1753).
* L-Phenylalanine => L-Phenylalanyl-tRNA(Phe). ATP + L-Phenylalanine + tRNA(Phe) <=> AMP + Diphosphate + L-Phenylalanyl-tRNA(Phe) (R03660, EC 6.1.1.20). Catalysed by phenylalanyl-tRNA synthetase alpha chain: pheS (SPP_0595); phenylalanyl-tRNA synthetase beta chain: pheT (SPP_0597).
* L-Proline => L-Prolyl-tRNA(Pro). ATP + L-Proline + tRNA(Pro) <=> AMP + Diphosphate + L-Prolyl-tRNA(Pro) (R03661, EC 6.1.1.15). Catalysed by prolyl-tRNA synthetase: proS (SPP_0314).
* L-Serine => L-Seryl-tRNA(Ser). ATP + L-Serine + tRNA(Ser) <=> AMP + Diphosphate + L-Seryl-tRNA(Ser) (R03662, EC 6.1.1.11). Catalysed by seryl-tRNA synthetase: serS (SPP_0442).
* L-Threonine => L-Threonyl-tRNA(Thr). ATP + L-Threonine + tRNA(Thr) <=> AMP + Diphosphate + L-Threonyl-tRNA(Thr) (R03663, EC 6.1.1.3). Catalysed by threonyl-tRNA synthetase: thrS (SPP_1650).
* L-Tryptophan => L-Tryptophanyl-tRNA(Trp). ATP + L-Tryptophan + tRNA(Trp) <=> AMP + Diphosphate + L-Tryptophanyl-tRNA(Trp) (R03664, EC 6.1.1.2). Catalysed by tryptophanyl-tRNA synthetase: trpS (SPP_2281).
* L-Valine => L-Valyl-tRNA(Val). ATP + L-Valine + tRNA(Val) <=> AMP + Diphosphate + L-Valyl-tRNA(Val) (R03665, EC 6.1.1.9). Catalysed by valyl-tRNA synthetase: valS (SPP_0585).
* L-Aspartate => L-Aspartyl-tRNA(Asp). tRNA(Asp) + L-Aspartate + ATP <=> L-Aspartyl-tRNA(Asp) + Diphosphate + AMP (R05577, EC 6.1.1.12). Catalysed by aspartyl-tRNA synthetase: aspS (SPP_2169).
* L-Glutamate => L-Glutamyl-tRNA(Glu). tRNA(Glu) + L-Glutamate + ATP <=> L-Glutamyl-tRNA(Glu) + Diphosphate + AMP (R05578, EC 6.1.1.24). Catalysed by nondiscriminating glutamyl-tRNA synthetase: gltX.
* L-Serine => L-Seryl-tRNA(Sec). ATP + L-Serine + tRNA(Sec) <=> AMP + Diphosphate + L-Seryl-tRNA(Sec) (R08218, EC 6.1.1.11). Catalysed by seryl-tRNA synthetase: serS.

## Other genes on the map
* SPP_0017: tRNA-Ala [K14218]
* SPP_2041: tRNA-Ala [K14218]
* SPP_1926: tRNA-Ala [K14218]
* SPP_2120: tRNA-Ala [K14218]
* SPP_1286: tRNA-Arg [K14219]
* SPP_2293: tRNA-Arg [K14219]
* SPP_1332: tRNA-Arg [K14219]
* SPP_1916: tRNA-Arg [K14219]
* SPP_2031: tRNA-Arg [K14219]
* SPP_0021: tRNA-Asn [K14220]
* SPP_2288: tRNA-Asn [K14220]
* SPP_1922: tRNA-Asp [K14221]
* SPP_2037: tRNA-Asp [K14221]
* SPP_1982: tRNA-Cys [K14222]
* SPP_0870: tRNA-Gln [K14223]
* SPP_2108: tRNA-Gln [K14223]
* SPP_2289: tRNA-Glu [K14224]
* SPP_2122: tRNA-Glu [K14224]
* SPP_0015: tRNA-Glu [K14224]
* SPP_1928: tRNA-Glu [K14224]
* SPP_2043: tRNA-Glu [K14224]
* SPP_1909: tRNA-Gly [K14225]
* SPP_2115: tRNA-Gly [K14225]
* SPP_1918: tRNA-Gly [K14225]
* SPP_2033: tRNA-Gly [K14225]
* SPP_2109: tRNA-His [K14226]
* SPP_2114: tRNA-Ile [K14227]
* SPP_1908: tRNA-Ile [K14227]
* SPP_1917: tRNA-Leu [K14228]
* SPP_2032: tRNA-Leu [K14228]
* SPP_2107: tRNA-Leu [K14228]
* SPP_1920: tRNA-Leu [K14228]
* SPP_2035: tRNA-Leu [K14228]
* SPP_1604: tRNA-Leu [K14228]
* SPP_1921: tRNA-Lys [K14229]
* SPP_2036: tRNA-Lys [K14229]
* SPP_1792: tRNA-Lys [K14229]
* SPP_1914: tRNA-Met [K14230]
* SPP_1913: tRNA-Met [K14230]
* SPP_1911: tRNA-Met [K14230]
* SPP_2112: tRNA-Met [K14230]
* SPP_1910: tRNA-Phe [K14231]
* SPP_2111: tRNA-Phe [K14231]
* SPP_1915: tRNA-Pro [K14232]
* SPP_2030: tRNA-Pro [K14232]
* SPP_1912: tRNA-Ser [K14233]
* SPP_2113: tRNA-Ser [K14233]
* SPP_1907: tRNA-Ser [K14233]
* SPP_0882: tRNA-Ser [K14233]
* SPP_1019: tRNA-Thr [K14234]
* SPP_1919: tRNA-Thr [K14234]
* SPP_2034: tRNA-Thr [K14234]
* SPP_2110: tRNA-Trp [K14235]
* SPP_2300: tRNA-Tyr [K14236]
* SPP_0869: tRNA-Tyr [K14236]
* SPP_2116: tRNA-Val [K14237]
* SPP_2301: tRNA-Val [K14237]
* SPP_2299: tRNA-Val [K14237]
